NAD Metabolism in an organism or community that the file does not name
Subsystem of SRR9206348.asm1 (Gibbons-Lab/2021_microbiome_course_data), a genome-scale metabolic model of an organism or community that the file does not name. It holds 6 reactions and 6 genes.
The model file names no subsystems; reactions are grouped by the subsystem or pathway that their identifiers have in BiGG, VMH, KEGG or MetaCyc, so a group may be only a fragment of its pathway.

1. Deamino-NAD+ nucleotidohydrolase (DNADDP), EC 3.6.1.22, 3.6.1.9
   Deamino-NAD+ + H2O → AMP + 2 H+ + Nicotinate D-ribonucleotide  (cytosol)
   Genes: k141_50_3

2. 5'-nucleotidase (NT5C), EC 3.1.3.-, 3.1.3.5
   H2O + Nicotinate D-ribonucleotide → Nicotinate D-ribonucleoside + Phosphate  (cytosol)
   Genes: k141_3_300

3. Nicotinate-mononucleotide adenylyltransferase (NADS2), EC 6.3.5.1
   ATP + Deamino-NAD+ + L-Glutamine + H2O → AMP + L-Glutamate + H+ + NAD+ + Diphosphate  (cytosol)
   Genes: k141_16_44 or k141_24_80

4. Nicotinamide ribonucleotide phosphohydrolase (NMNHYD), EC 3.1.3.-, 3.1.3.5
   H2O + NMN → Phosphate + N Ribosylnicotinamide  (cytosol)
   Genes: k141_3_300

5. Purine nucleoside phosphorylase (PNP), EC 2.4.2.1
   Phosphate + N Ribosylnicotinamide ⇌ H+ + Nicotinamide + Alpha-D-Ribose 1-phosphate  (cytosol)
   Genes: k141_53_23 or k141_69_24

6. Nucleotide phosphatase (NP1), EC 2.4.2.1
   H+ + Nicotinate + Alpha-D-Ribose 1-phosphate → Nicotinate D-ribonucleoside + Phosphate  (cytosol)
   Genes: k141_69_24